ecModel_batch (SysBioChalmers/EnzymeConstrained_humanModels): Bile acid biosynthesis (part 2 of 2)
Organism: Homo sapiens
199 reactions and 60 genes.

- 3alpha,7alpha,12alpha-trihydroxy-5beta-cholestanate + 2 H+ + NADH -> pmet_RE3346M in the mitochondria. Aldehyde Dehydrogenase (NAD+) (arm), encoded by ALDH2 or ALDH1B1 or ALDH7A1.
- 1.1574e-06 prot_P05091 [extracellular] + pmet_RE3346M [mitochondria] -> 3alpha,7alpha,12alpha-trihydroxy-5beta-cholestan-27-al [mitochondria] + H2O [mitochondria] + NAD+ [mitochondria]. Aldehyde Dehydrogenase (NAD+) (No1), encoded by ALDH2.
- 1.1574e-06 prot_P30837 [extracellular] + pmet_RE3346M [mitochondria] -> 3alpha,7alpha,12alpha-trihydroxy-5beta-cholestan-27-al [mitochondria] + H2O [mitochondria] + NAD+ [mitochondria]. Aldehyde Dehydrogenase (NAD+) (No2), encoded by ALDH1B1.
- 1.1574e-06 prot_P49419 [extracellular] + pmet_RE3346M [mitochondria] -> 3alpha,7alpha,12alpha-trihydroxy-5beta-cholestan-27-al [mitochondria] + H2O [mitochondria] + NAD+ [mitochondria]. Aldehyde Dehydrogenase (NAD+) (No3), encoded by ALDH7A1.
- UDP-glucuronate [cytosol] + Chenodeoxycholate [cytosol] + 1.9399e-07 prot_Q6UWM9 [extracellular] -> UDP [cytosol] + Chenodeoxycholic acid-24glucuronide, CDCA-24G [cytosol]. UDP-Glucuronosyltransferase (UGT) cytosolic (chenodeoxycholic acid) (No1), encoded by UGT2A3.
- UDP-glucuronate [cytosol] + Chenodeoxycholate [cytosol] + 1.9399e-07 prot_P16662 [extracellular] -> UDP [cytosol] + Chenodeoxycholic acid-3glucuronide, CDCA-3G [cytosol]. UDP-Glucuronosyltransferase (UGT) cytosolic (chenodeoxycholic acid) (No1), encoded by UGT2B7.
- UDP-glucuronate [cytosol] + Hyocholic acid; gamma-Muricholate [cytosol] + 1.9399e-07 prot_P16662 [extracellular] -> UDP [cytosol] + Hyocholic acid-24glucuronide, HCA-24G [cytosol]. UDP-Glucuronosyltransferase (UGT) cytosolic (hyocholic acid) (No1), encoded by UGT2B7.
- UDP-glucuronate [cytosol] + Hyocholic acid; gamma-Muricholate [cytosol] + 1.9399e-07 prot_P16662 [extracellular] -> UDP [cytosol] + Hyocholic acid-6glucuronide, HCA-6G [cytosol]. UDP-Glucuronosyltransferase (UGT) cytosolic (hyocholic acid) (No1), encoded by UGT2B7.
- hyodeoxycholate [cytosol] + UDP-glucuronate [cytosol] + 1.9399e-07 prot_Q6UWM9 [extracellular] -> H+ [cytosol] + UDP [cytosol] + Hyodeoxycholic acid-24glucuronide, HDCA-24G [cytosol]. UDP-Glucuronosyltransferase (UGT) cytosolic (hyodeoxycholic acid) (No1), encoded by UGT2A3.
- hyodeoxycholate [cytosol] + UDP-glucuronate [cytosol] + 1.9399e-07 prot_P16662 [extracellular] -> H+ [cytosol] + UDP [cytosol] + Hyodeoxycholic acid-6glucuronide, HDCA-6G [cytosol]. UDP-Glucuronosyltransferase (UGT) cytosolic (hyodeoxycholic acid) (No1), encoded by UGT2B7.
- lithocholate [cytosol] + UDP-glucuronate [cytosol] + 1.9399e-07 prot_P16662 [extracellular] -> UDP [cytosol] + Lithocholic acid-24glucuronide, CDCA-24G [cytosol]. UDP-Glucuronosyltransferase (UGT) cytosolic (lithocholic acid) (No1), encoded by UGT2B7.
- lithocholate [cytosol] + UDP-glucuronate [cytosol] + 1.9399e-07 prot_P16662 [extracellular] -> UDP [cytosol] + Lithocholic acid-3glucuronide, CDCA-3G [cytosol]. UDP-Glucuronosyltransferase (UGT) cytosolic (lithocholic acid) (No1), encoded by UGT2B7.
- 3alpha,7alpha,12alpha-trihydroxy-5beta-cholestanate + ATP + CoA -> pmet_HMR_1627 in the cytosol. (arm), encoded by SLC27A5 or SLC27A2.
- 0.00017815 prot_Q9Y2P5 [extracellular] + pmet_HMR_1627 [cytosol] -> 25(R)THCA-CoA [cytosol] + AMP [cytosol] + PPi [cytosol]. (No1), encoded by SLC27A5.
- 0.0095785 prot_O14975 [extracellular] + pmet_HMR_1627 [cytosol] -> 25(R)THCA-CoA [cytosol] + AMP [cytosol] + PPi [cytosol]. (No2), encoded by SLC27A2.
- chenodeoxycholoyl-CoA + H2O -> pmet_HMR_1718 in the cytosol. (arm), encoded by ACOT7 or ACOT2 or ACOT1.
- 8.4175e-07 prot_O00154 [extracellular] + pmet_HMR_1718 [cytosol] -> chenodiol [cytosol] + CoA [cytosol] + H+ [cytosol]. (No1), encoded by ACOT7.
- ATP + chenodiol + CoA -> pmet_HMR_1726_REV in the cytosol. (reversible) (arm), encoded by SLC27A5 or SLC27A2.
- 0.00017815 prot_Q9Y2P5 [extracellular] + pmet_HMR_1726_REV [cytosol] -> AMP [cytosol] + chenodeoxycholoyl-CoA [cytosol] + PPi [cytosol]. (reversible) (No1), encoded by SLC27A5.
- AMP + chenodeoxycholoyl-CoA + PPi -> pmet_HMR_1726 in the cytosol. (arm), encoded by SLC27A5 or SLC27A2.
- 0.00017815 prot_Q9Y2P5 [extracellular] + pmet_HMR_1726 [cytosol] -> ATP [cytosol] + chenodiol [cytosol] + CoA [cytosol]. (No1), encoded by SLC27A5.
- 0.00023148 prot_O14975 [extracellular] + pmet_HMR_1726 [cytosol] -> ATP [cytosol] + chenodiol [cytosol] + CoA [cytosol]. (No2), encoded by SLC27A2.
- 0.0095785 prot_O14975 [extracellular] + pmet_HMR_1726_REV [cytosol] -> AMP [cytosol] + chenodeoxycholoyl-CoA [cytosol] + PPi [cytosol]. (reversible) (No2), encoded by SLC27A2.
- 8.4175e-07 prot_P49753 [extracellular] + pmet_HMR_1718 [cytosol] -> chenodiol [cytosol] + CoA [cytosol] + H+ [cytosol]. (No2), encoded by ACOT2.
- 8.4175e-07 prot_Q86TX2 [extracellular] + pmet_HMR_1718 [cytosol] -> chenodiol [cytosol] + CoA [cytosol] + H+ [cytosol]. (No3), encoded by ACOT1.
- AMP + chenodeoxycholoyl-CoA + PPi -> pmet_HMR_1727 in the endoplasmic reticulum. (arm), encoded by SLC27A5 or SLC27A2.
- 0.00017815 prot_Q9Y2P5 [extracellular] + pmet_HMR_1727 [endoplasmic reticulum] -> ATP [endoplasmic reticulum] + chenodiol [endoplasmic reticulum] + CoA [endoplasmic reticulum]. (No1), encoded by SLC27A5.
- ATP + chenodiol + CoA -> pmet_HMR_1727_REV in the endoplasmic reticulum. (reversible) (arm), encoded by SLC27A5 or SLC27A2.
- 0.00017815 prot_Q9Y2P5 [extracellular] + pmet_HMR_1727_REV [endoplasmic reticulum] -> AMP [endoplasmic reticulum] + chenodeoxycholoyl-CoA [endoplasmic reticulum] + PPi [endoplasmic reticulum]. (reversible) (No1), encoded by SLC27A5.
- 0.0095785 prot_O14975 [extracellular] + pmet_HMR_1727_REV [endoplasmic reticulum] -> AMP [endoplasmic reticulum] + chenodeoxycholoyl-CoA [endoplasmic reticulum] + PPi [endoplasmic reticulum]. (reversible) (No2), encoded by SLC27A2.
- 0.00023148 prot_O14975 [extracellular] + pmet_HMR_1727 [endoplasmic reticulum] -> ATP [endoplasmic reticulum] + chenodiol [endoplasmic reticulum] + CoA [endoplasmic reticulum]. (No2), encoded by SLC27A2.
- 7alpha,25-dihydroxy-4-cholesten-3-one [endoplasmic reticulum] + H+ [endoplasmic reticulum] + NADH [endoplasmic reticulum] + 0.0015753 prot_Q9H2F3 [extracellular] -> cholest-5-ene-3beta,7alpha,25-triol [endoplasmic reticulum] + NAD+ [endoplasmic reticulum]. (No1), encoded by HSD3B7.
- cholest-5-ene-3beta,7alpha,25-triol [endoplasmic reticulum] + NAD+ [endoplasmic reticulum] + 0.0015753 prot_Q9H2F3 [extracellular] -> 7alpha,25-dihydroxy-4-cholesten-3-one [endoplasmic reticulum] + H+ [endoplasmic reticulum] + NADH [endoplasmic reticulum]. (reversible) (No1), encoded by HSD3B7.
- 3alpha,7alpha,12alpha,25-tetrahydroxy-5beta-cholestane-24-one + H+ + NADPH -> pmet_HMR_1813 in the endoplasmic reticulum. (arm), encoded by HSD3B7 or DHRS2 or HTATIP2 or RDH10 or CBR4 or CTBP1 or RDH13 or BDH2 or SDR16C5 or HSD11B2 or SDR42E1 or WWOX or AKR1C1 or ADH5 or AKR1B10 or HSD17B11 or HSD17B8 or RDH14.
- 0.0015753 prot_Q9H2F3 [extracellular] + pmet_HMR_1813 [endoplasmic reticulum] -> 5beta-cholestane-3alpha,7alpha,12alpha,24s,25-pentol [endoplasmic reticulum] + NADP+ [endoplasmic reticulum]. (No1), encoded by HSD3B7.
- 5beta-cholestane-3alpha,7alpha,12alpha,24s,25-pentol + NADP+ -> pmet_HMR_1813_REV in the endoplasmic reticulum. (reversible) (arm), encoded by HSD3B7 or DHRS2 or HTATIP2 or RDH10 or CBR4 or CTBP1 or RDH13 or BDH2 or SDR16C5 or HSD11B2 or SDR42E1 or WWOX or AKR1C1 or ADH5 or AKR1B10 or HSD17B11 or HSD17B8 or RDH14.
- 0.0015753 prot_Q9H2F3 [extracellular] + pmet_HMR_1813_REV [endoplasmic reticulum] -> 3alpha,7alpha,12alpha,25-tetrahydroxy-5beta-cholestane-24-one [endoplasmic reticulum] + H+ [endoplasmic reticulum] + NADPH [endoplasmic reticulum]. (reversible) (No1), encoded by HSD3B7.
- 1.1067e-06 prot_Q13268 [extracellular] + pmet_HMR_1813_REV [endoplasmic reticulum] -> 3alpha,7alpha,12alpha,25-tetrahydroxy-5beta-cholestane-24-one [endoplasmic reticulum] + H+ [endoplasmic reticulum] + NADPH [endoplasmic reticulum]. (reversible) (No2), encoded by DHRS2.
- 1.1067e-06 prot_Q9BUP3 [extracellular] + pmet_HMR_1813_REV [endoplasmic reticulum] -> 3alpha,7alpha,12alpha,25-tetrahydroxy-5beta-cholestane-24-one [endoplasmic reticulum] + H+ [endoplasmic reticulum] + NADPH [endoplasmic reticulum]. (reversible) (No3), encoded by HTATIP2.
- 0.15432 prot_Q8IZV5 [extracellular] + pmet_HMR_1813_REV [endoplasmic reticulum] -> 3alpha,7alpha,12alpha,25-tetrahydroxy-5beta-cholestane-24-one [endoplasmic reticulum] + H+ [endoplasmic reticulum] + NADPH [endoplasmic reticulum]. (reversible) (No4), encoded by RDH10.
- 1.1067e-06 prot_Q8N4T8 [extracellular] + pmet_HMR_1813_REV [endoplasmic reticulum] -> 3alpha,7alpha,12alpha,25-tetrahydroxy-5beta-cholestane-24-one [endoplasmic reticulum] + H+ [endoplasmic reticulum] + NADPH [endoplasmic reticulum]. (reversible) (No5), encoded by CBR4.
- 1.1067e-06 prot_Q13363 [extracellular] + pmet_HMR_1813_REV [endoplasmic reticulum] -> 3alpha,7alpha,12alpha,25-tetrahydroxy-5beta-cholestane-24-one [endoplasmic reticulum] + H+ [endoplasmic reticulum] + NADPH [endoplasmic reticulum]. (reversible) (No6), encoded by CTBP1.
- 1.1067e-06 prot_Q8NBN7 [extracellular] + pmet_HMR_1813_REV [endoplasmic reticulum] -> 3alpha,7alpha,12alpha,25-tetrahydroxy-5beta-cholestane-24-one [endoplasmic reticulum] + H+ [endoplasmic reticulum] + NADPH [endoplasmic reticulum]. (reversible) (No7), encoded by RDH13.
- 0.00054825 prot_Q9BUT1 [extracellular] + pmet_HMR_1813_REV [endoplasmic reticulum] -> 3alpha,7alpha,12alpha,25-tetrahydroxy-5beta-cholestane-24-one [endoplasmic reticulum] + H+ [endoplasmic reticulum] + NADPH [endoplasmic reticulum]. (reversible) (No8), encoded by BDH2.
- 0.013889 prot_Q8N3Y7 [extracellular] + pmet_HMR_1813_REV [endoplasmic reticulum] -> 3alpha,7alpha,12alpha,25-tetrahydroxy-5beta-cholestane-24-one [endoplasmic reticulum] + H+ [endoplasmic reticulum] + NADPH [endoplasmic reticulum]. (reversible) (No9), encoded by SDR16C5.
- 1.1067e-06 prot_P80365 [extracellular] + pmet_HMR_1813_REV [endoplasmic reticulum] -> 3alpha,7alpha,12alpha,25-tetrahydroxy-5beta-cholestane-24-one [endoplasmic reticulum] + H+ [endoplasmic reticulum] + NADPH [endoplasmic reticulum]. (reversible) (No10), encoded by HSD11B2.
- 1.1067e-06 prot_Q8WUS8 [extracellular] + pmet_HMR_1813_REV [endoplasmic reticulum] -> 3alpha,7alpha,12alpha,25-tetrahydroxy-5beta-cholestane-24-one [endoplasmic reticulum] + H+ [endoplasmic reticulum] + NADPH [endoplasmic reticulum]. (reversible) (No11), encoded by SDR42E1.
- 1.1067e-06 prot_Q9NZC7 [extracellular] + pmet_HMR_1813_REV [endoplasmic reticulum] -> 3alpha,7alpha,12alpha,25-tetrahydroxy-5beta-cholestane-24-one [endoplasmic reticulum] + H+ [endoplasmic reticulum] + NADPH [endoplasmic reticulum]. (reversible) (No12), encoded by WWOX.
- 0.00018275 prot_Q04828 [extracellular] + pmet_HMR_1813_REV [endoplasmic reticulum] -> 3alpha,7alpha,12alpha,25-tetrahydroxy-5beta-cholestane-24-one [endoplasmic reticulum] + H+ [endoplasmic reticulum] + NADPH [endoplasmic reticulum]. (reversible) (No13), encoded by AKR1C1.
- 9.812e-07 prot_P11766 [extracellular] + pmet_HMR_1813_REV [endoplasmic reticulum] -> 3alpha,7alpha,12alpha,25-tetrahydroxy-5beta-cholestane-24-one [endoplasmic reticulum] + H+ [endoplasmic reticulum] + NADPH [endoplasmic reticulum]. (reversible) (No14), encoded by ADH5.
- 1.1067e-06 prot_O60218 [extracellular] + pmet_HMR_1813_REV [endoplasmic reticulum] -> 3alpha,7alpha,12alpha,25-tetrahydroxy-5beta-cholestane-24-one [endoplasmic reticulum] + H+ [endoplasmic reticulum] + NADPH [endoplasmic reticulum]. (reversible) (No15), encoded by AKR1B10.
- 4.7893e-05 prot_Q8NBQ5 [extracellular] + pmet_HMR_1813_REV [endoplasmic reticulum] -> 3alpha,7alpha,12alpha,25-tetrahydroxy-5beta-cholestane-24-one [endoplasmic reticulum] + H+ [endoplasmic reticulum] + NADPH [endoplasmic reticulum]. (reversible) (No16), encoded by HSD17B11.
- 4.7893e-05 prot_Q92506 [extracellular] + pmet_HMR_1813_REV [endoplasmic reticulum] -> 3alpha,7alpha,12alpha,25-tetrahydroxy-5beta-cholestane-24-one [endoplasmic reticulum] + H+ [endoplasmic reticulum] + NADPH [endoplasmic reticulum]. (reversible) (No17), encoded by HSD17B8.
- 1.1067e-06 prot_Q9HBH5 [extracellular] + pmet_HMR_1813_REV [endoplasmic reticulum] -> 3alpha,7alpha,12alpha,25-tetrahydroxy-5beta-cholestane-24-one [endoplasmic reticulum] + H+ [endoplasmic reticulum] + NADPH [endoplasmic reticulum]. (reversible) (No18), encoded by RDH14.
- 1.5518e-06 prot_Q13268 [extracellular] + pmet_HMR_1813 [endoplasmic reticulum] -> 5beta-cholestane-3alpha,7alpha,12alpha,24s,25-pentol [endoplasmic reticulum] + NADP+ [endoplasmic reticulum]. (No2), encoded by DHRS2.
- 1.5518e-06 prot_Q9BUP3 [extracellular] + pmet_HMR_1813 [endoplasmic reticulum] -> 5beta-cholestane-3alpha,7alpha,12alpha,24s,25-pentol [endoplasmic reticulum] + NADP+ [endoplasmic reticulum]. (No3), encoded by HTATIP2.
- 0.50505 prot_Q8IZV5 [extracellular] + pmet_HMR_1813 [endoplasmic reticulum] -> 5beta-cholestane-3alpha,7alpha,12alpha,24s,25-pentol [endoplasmic reticulum] + NADP+ [endoplasmic reticulum]. (No4), encoded by RDH10.
- 1.5518e-06 prot_Q8N4T8 [extracellular] + pmet_HMR_1813 [endoplasmic reticulum] -> 5beta-cholestane-3alpha,7alpha,12alpha,24s,25-pentol [endoplasmic reticulum] + NADP+ [endoplasmic reticulum]. (No5), encoded by CBR4.
- 1.5518e-06 prot_Q13363 [extracellular] + pmet_HMR_1813 [endoplasmic reticulum] -> 5beta-cholestane-3alpha,7alpha,12alpha,24s,25-pentol [endoplasmic reticulum] + NADP+ [endoplasmic reticulum]. (No6), encoded by CTBP1.
- 1.5518e-06 prot_Q8NBN7 [extracellular] + pmet_HMR_1813 [endoplasmic reticulum] -> 5beta-cholestane-3alpha,7alpha,12alpha,24s,25-pentol [endoplasmic reticulum] + NADP+ [endoplasmic reticulum]. (No7), encoded by RDH13.
- 0.00054825 prot_Q9BUT1 [extracellular] + pmet_HMR_1813 [endoplasmic reticulum] -> 5beta-cholestane-3alpha,7alpha,12alpha,24s,25-pentol [endoplasmic reticulum] + NADP+ [endoplasmic reticulum]. (No8), encoded by BDH2.
- 0.013889 prot_Q8N3Y7 [extracellular] + pmet_HMR_1813 [endoplasmic reticulum] -> 5beta-cholestane-3alpha,7alpha,12alpha,24s,25-pentol [endoplasmic reticulum] + NADP+ [endoplasmic reticulum]. (No9), encoded by SDR16C5.
- 1.5518e-06 prot_P80365 [extracellular] + pmet_HMR_1813 [endoplasmic reticulum] -> 5beta-cholestane-3alpha,7alpha,12alpha,24s,25-pentol [endoplasmic reticulum] + NADP+ [endoplasmic reticulum]. (No10), encoded by HSD11B2.
- 1.5518e-06 prot_Q8WUS8 [extracellular] + pmet_HMR_1813 [endoplasmic reticulum] -> 5beta-cholestane-3alpha,7alpha,12alpha,24s,25-pentol [endoplasmic reticulum] + NADP+ [endoplasmic reticulum]. (No11), encoded by SDR42E1.
- 1.5518e-06 prot_Q9NZC7 [extracellular] + pmet_HMR_1813 [endoplasmic reticulum] -> 5beta-cholestane-3alpha,7alpha,12alpha,24s,25-pentol [endoplasmic reticulum] + NADP+ [endoplasmic reticulum]. (No12), encoded by WWOX.
- 0.00019425 prot_Q04828 [extracellular] + pmet_HMR_1813 [endoplasmic reticulum] -> 5beta-cholestane-3alpha,7alpha,12alpha,24s,25-pentol [endoplasmic reticulum] + NADP+ [endoplasmic reticulum]. (No13), encoded by AKR1C1.
- 5.7774e-08 prot_P11766 [extracellular] + pmet_HMR_1813 [endoplasmic reticulum] -> 5beta-cholestane-3alpha,7alpha,12alpha,24s,25-pentol [endoplasmic reticulum] + NADP+ [endoplasmic reticulum]. (No14), encoded by ADH5.
- 1.5518e-06 prot_O60218 [extracellular] + pmet_HMR_1813 [endoplasmic reticulum] -> 5beta-cholestane-3alpha,7alpha,12alpha,24s,25-pentol [endoplasmic reticulum] + NADP+ [endoplasmic reticulum]. (No15), encoded by AKR1B10.
- 4.7893e-05 prot_Q8NBQ5 [extracellular] + pmet_HMR_1813 [endoplasmic reticulum] -> 5beta-cholestane-3alpha,7alpha,12alpha,24s,25-pentol [endoplasmic reticulum] + NADP+ [endoplasmic reticulum]. (No16), encoded by HSD17B11.
- 4.7893e-05 prot_Q92506 [extracellular] + pmet_HMR_1813 [endoplasmic reticulum] -> 5beta-cholestane-3alpha,7alpha,12alpha,24s,25-pentol [endoplasmic reticulum] + NADP+ [endoplasmic reticulum]. (No17), encoded by HSD17B8.
- 1.5518e-06 prot_Q9HBH5 [extracellular] + pmet_HMR_1813 [endoplasmic reticulum] -> 5beta-cholestane-3alpha,7alpha,12alpha,24s,25-pentol [endoplasmic reticulum] + NADP+ [endoplasmic reticulum]. (No18), encoded by RDH14.
- 3alpha,12alpha-dihydroxy-5beta-cholanate + ATP + CoA -> pmet_HMR_1832 in the cytosol. (arm), encoded by SLC27A5 or SLC27A2.
- 0.00017815 prot_Q9Y2P5 [extracellular] + pmet_HMR_1832 [cytosol] -> AMP [cytosol] + deoxycholoyl-CoA [cytosol] + PPi [cytosol]. (No1), encoded by SLC27A5.
- AMP + deoxycholoyl-CoA + PPi -> pmet_HMR_1832_REV in the cytosol. (reversible) (arm), encoded by SLC27A5 or SLC27A2.
- 0.00017815 prot_Q9Y2P5 [extracellular] + pmet_HMR_1832_REV [cytosol] -> 3alpha,12alpha-dihydroxy-5beta-cholanate [cytosol] + ATP [cytosol] + CoA [cytosol]. (reversible) (No1), encoded by SLC27A5.
- 3alpha,12alpha-dihydroxy-5beta-cholanate [cytosol] + UDP-glucuronate [cytosol] + 1.9399e-07 prot_P16662 [extracellular] -> UDP [cytosol] + Deoxycholic acid-24glucuronide, CDA-24G [cytosol]. UDP-Glucuronosyltransferase (UGT) cytosolic (deoxycholic acid) (No1), encoded by UGT2B7.
- 3alpha,12alpha-dihydroxy-5beta-cholanate [cytosol] + UDP-glucuronate [cytosol] + 1.9399e-07 prot_P16662 [extracellular] -> UDP [cytosol] + Deoxycholic acid-3glucuronide, CDA-3G [cytosol]. UDP-Glucuronosyltransferase (UGT) cytosolic (deoxycholic acid) (No1), encoded by UGT2B7.
- 0.00023148 prot_O14975 [extracellular] + pmet_HMR_1832_REV [cytosol] -> 3alpha,12alpha-dihydroxy-5beta-cholanate [cytosol] + ATP [cytosol] + CoA [cytosol]. (reversible) (No2), encoded by SLC27A2.
- 0.0095785 prot_O14975 [extracellular] + pmet_HMR_1832 [cytosol] -> AMP [cytosol] + deoxycholoyl-CoA [cytosol] + PPi [cytosol]. (No2), encoded by SLC27A2.
- 3alpha,12alpha-dihydroxy-5beta-cholanate + ATP + CoA -> pmet_HMR_1833 in the endoplasmic reticulum. (arm), encoded by SLC27A5 or SLC27A2.
- 0.00017815 prot_Q9Y2P5 [extracellular] + pmet_HMR_1833 [endoplasmic reticulum] -> AMP [endoplasmic reticulum] + deoxycholoyl-CoA [endoplasmic reticulum] + PPi [endoplasmic reticulum]. (No1), encoded by SLC27A5.
- AMP + deoxycholoyl-CoA + PPi -> pmet_HMR_1833_REV in the endoplasmic reticulum. (reversible) (arm), encoded by SLC27A5 or SLC27A2.
- 0.00017815 prot_Q9Y2P5 [extracellular] + pmet_HMR_1833_REV [endoplasmic reticulum] -> 3alpha,12alpha-dihydroxy-5beta-cholanate [endoplasmic reticulum] + ATP [endoplasmic reticulum] + CoA [endoplasmic reticulum]. (reversible) (No1), encoded by SLC27A5.
- 0.00023148 prot_O14975 [extracellular] + pmet_HMR_1833_REV [endoplasmic reticulum] -> 3alpha,12alpha-dihydroxy-5beta-cholanate [endoplasmic reticulum] + ATP [endoplasmic reticulum] + CoA [endoplasmic reticulum]. (reversible) (No2), encoded by SLC27A2.
- 0.0095785 prot_O14975 [extracellular] + pmet_HMR_1833 [endoplasmic reticulum] -> AMP [endoplasmic reticulum] + deoxycholoyl-CoA [endoplasmic reticulum] + PPi [endoplasmic reticulum]. (No2), encoded by SLC27A2.
- 3alpha,7alpha,12alpha-trihydroxy-5beta-cholestanate + 2 H+ + NADH -> pmet_RE3346C in the cytosol. Aldehyde Dehydrogenase (NAD+) (arm), encoded by ALDH3A1 or ALDH9A1.
- 5.2411e-06 prot_P30838 [extracellular] + pmet_RE3346C [cytosol] -> H2O [cytosol] + NAD+ [cytosol] + 3alpha,7alpha,12alpha-trihydroxy-5beta-cholestan-27-al [cytosol]. Aldehyde Dehydrogenase (NAD+) (No1), encoded by ALDH3A1.
- H2O + NAD+ + 3alpha,7alpha,12alpha-trihydroxy-5beta-cholestan-27-al -> pmet_RE3346C_REV in the cytosol. Aldehyde Dehydrogenase (NAD+) (reversible) (arm), encoded by ALDH3A1 or ALDH9A1.
- 6.132e-06 prot_P30838 [extracellular] + pmet_RE3346C_REV [cytosol] -> 3alpha,7alpha,12alpha-trihydroxy-5beta-cholestanate [cytosol] + 2 H+ [cytosol] + NADH [cytosol]. Aldehyde Dehydrogenase (NAD+) (reversible) (No1), encoded by ALDH3A1.
- 7.9365e-05 prot_P49189 [extracellular] + pmet_RE3346C_REV [cytosol] -> 3alpha,7alpha,12alpha-trihydroxy-5beta-cholestanate [cytosol] + 2 H+ [cytosol] + NADH [cytosol]. Aldehyde Dehydrogenase (NAD+) (reversible) (No2), encoded by ALDH9A1.
- 1.1574e-06 prot_P49189 [extracellular] + pmet_RE3346C [cytosol] -> H2O [cytosol] + NAD+ [cytosol] + 3alpha,7alpha,12alpha-trihydroxy-5beta-cholestan-27-al [cytosol]. Aldehyde Dehydrogenase (NAD+) (No2), encoded by ALDH9A1.